378_genome (pavan-kumar-s/community_modelling): cellulose degradation II (fungi)
Organism: an organism or community that the file does not name
15 reactions and 3 genes.

reaction | equation | compartment | EC | gene rule | PMID
rxn00020_c0: cellobiose glucohydrolase | H2O + CELB -> 2 beta-D-Glucose | cytosol | 3.2.1.21 | NODE_1_1714677_1712410 or NODE_2_818824_821082 or NODE_2_821145_823337 | -
rxn00222_c0: cellobiose glucohydrolase | H2O + CELB -> 2 D-Glucose | cytosol | 3.2.1.21 | NODE_1_1714677_1712410 or NODE_2_818824_821082 or NODE_2_821145_823337 | -
rxn09978_c0: beta-glucosidase (methyl-alpha-D-glucoside) | H2O + alpha-Methyl-D-glucoside <-> D-Glucose + Methanol | cytosol | 3.2.1.21 | NODE_1_1714677_1712410 or NODE_2_818824_821082 or NODE_2_821145_823337 | -
rxn09979_c0: beta-glucosidase | H2O + beta-Methylglucoside <-> D-Glucose + Methanol | cytosol | 3.2.1.21 | NODE_1_1714677_1712410 or NODE_2_818824_821082 or NODE_2_821145_823337 | -
rxn03402_c0: beta-D-Glucosyl-2-coumarinate glucohydrolase | H2O + beta-D-Glucosyl-2-coumarinate -> D-Glucose + 2-Coumarinate | cytosol | 3.2.1.21 | NODE_1_1714677_1712410 or NODE_2_818824_821082 or NODE_2_821145_823337 | -
rxn06403_c0: D-Glucoside glucohydrolase | H2O + D-Glucoside -> D-Glucose + ROH | cytosol | 3.2.1.21 | NODE_1_1714677_1712410 or NODE_2_818824_821082 or NODE_2_821145_823337 | -
rxn06823_c0: Cyanoglycoside glucohydrolase | H2O + Cyanoglycoside -> D-Glucose + Cyanohydrin | cytosol | 3.2.1.21 | NODE_1_1714677_1712410 or NODE_2_818824_821082 or NODE_2_821145_823337 | -
rxn15007_c0: cellobiose glucohydrolase | H2O + beta-Cellobiose -> 2 beta-D-Glucose | cytosol | 3.2.1.21 | NODE_1_1714677_1712410 or NODE_2_818824_821082 or NODE_2_821145_823337 | -
rxn15033_c0: cellobiose glucohydrolase | H2O + alpha-Cellobiose -> 2 ALPHA-D-GLUCOSE | cytosol | 3.2.1.21 | NODE_1_1714677_1712410 or NODE_2_818824_821082 or NODE_2_821145_823337 | -
rxn15501_c0: Cyanoglycoside glucohydrolase | H2O + Cyanoglycoside -> beta-D-Glucose + Cyanohydrin | cytosol | 3.2.1.21 | NODE_1_1714677_1712410 or NODE_2_818824_821082 or NODE_2_821145_823337 | -
rxn15502_c0: Cyanoglycoside glucohydrolase | H2O + Cyanoglycoside -> Cyanohydrin + ALPHA-D-GLUCOSE | cytosol | 3.2.1.21 | NODE_1_1714677_1712410 or NODE_2_818824_821082 or NODE_2_821145_823337 | -
rxn15505_c0: beta-D-Glucosyl-2-coumarinate glucohydrolase | H2O + beta-D-Glucosyl-2-coumarinate -> beta-D-Glucose + 2-Coumarinate | cytosol | 3.2.1.21 | NODE_1_1714677_1712410 or NODE_2_818824_821082 or NODE_2_821145_823337 | -
rxn15506_c0: beta-D-Glucosyl-2-coumarinate glucohydrolase | H2O + beta-D-Glucosyl-2-coumarinate -> 2-Coumarinate + ALPHA-D-GLUCOSE | cytosol | 3.2.1.21 | NODE_1_1714677_1712410 or NODE_2_818824_821082 or NODE_2_821145_823337 | -
rxn15575_c0: 1,4-beta-D-Glucan glucohydrolase | H2O + Cellulose -> beta-D-Glucose | cytosol | 3.2.1.21 | NODE_1_1714677_1712410 or NODE_2_818824_821082 or NODE_2_821145_823337 | -
rxn90112_c0: Extracellular cellulose degradation | 499 H2O + Cellulose-e0 -> 500 D-Glucose | extracellular space | 3.2.1.21 | NODE_1_1714677_1712410 or NODE_2_818824_821082 or NODE_2_821145_823337 | -